One subsystem of AGORA2 Helicobacter pylori Hp H 10, a genome-scale metabolic model of Helicobacter pylori Hp H 10, version 2.01: 9 reactions and 11 genes.
Reactions are grouped by the subsystem they have in other AGORA2 strains.

reaction | equation | compartment | EC | gene rule | PMID
Carbamoyl-Phosphate Synthase (Glutamine-Hydrolysing) | 2 ATP + L-glutamine + H2O + Bicarbonate -> 2 ADP + Carbamoyl phosphate + L-glutamate + 2 H+ + phosphate | cytoplasm | 6.3.5.5 | 992063.3.1091_1.peg or 992063.3.1326_4.peg | -
aspartate carbamoyltransferase | L-aspartate + Carbamoyl phosphate -> N-Carbamoyl-L-aspartate + H+ + phosphate | cytoplasm | 2.1.3.2 | 992063.3.446_5.peg | -
Dihydroorotase | (S)-dihydroorotate + H2O <-> N-Carbamoyl-L-aspartate + H+ | cytoplasm | 3.5.2.3 | 992063.3.742_6.peg | -
CTP Synthase (Glutamine) | ATP + L-glutamine + H2O + UTP -> ADP + CTP + L-glutamate + 2 H+ + phosphate | cytoplasm | 6.3.4.2 | 992063.3.427_19.peg | -
dihydoorotic acid dehydrogenase (quinone8) | (S)-dihydroorotate + Ubiquinone-8 -> Orotate + Ubiquinol-8 | cytoplasm | 1.3.5.2 | 992063.3.520_7.peg | -
Orotidine-5-phosphate pyrophosphate phosphoribosyltransferase | Orotate + 5-Phospho-alpha-D-ribose 1-diphosphate -> Orotidine 5-phosphate + Diphosphate | cytoplasm | 2.4.2.10 | 992063.3.1349_13.peg | -
Orotidine-5-Phosphate Decarboxylase | H+ + Orotidine 5-phosphate -> CO2 + UMP | cytoplasm | 4.1.1.23 | 992063.3.80_14.peg | -
dihydroorotic acid (menaquinone-8) | (S)-dihydroorotate + Menaquinone 8 -> Menaquinol 8 + Orotate | cytoplasm | 1.3.5.2 | 992063.3.520_7.peg | -
yUMP synthetase | alpha-D-Ribose 5-phosphate + uracil <-> H2O + Pseudouridine 5-phosphate | cytoplasm | 4.2.1.70 | (AYS21_RS02800 and unknown genes and AYS21_RS07555 and AYS21_RS04470 and unknown gene) | -

Genes: 992063.3.446_5.peg, 992063.3.1091_1.peg, 992063.3.1326_4.peg, 992063.3.427_19.peg, 992063.3.520_7.peg, 992063.3.742_6.peg, 992063.3.80_14.peg, 992063.3.1349_13.peg, AYS21_RS02800, AYS21_RS07555, AYS21_RS04470

Subsystem: Pyrimidine synthesis